Path2Models BMID000000141647: Phenylalanine metabolism
Organism: Wolbachia pipientis subsp. Culex pipiens (strain wPip)
4 reactions and 2 genes.
The model assigns no subsystems; reactions are grouped by the KEGG pathway of their KEGG reaction, so a group may be only a fragment of its pathway. Arrows are two-way because the pipeline did not curate directions.

- 2-oxoglutarate + L-phenylalanine <=> keto-phenylpyruvate + L-glutamate in the intracellular. L-Phenylalanine:2-oxoglutarate aminotransferase (EC 2.6.1.1, 2.6.1.24, 2.6.1.42, 2.6.1.5, 2.6.1.57, 2.6.1.58, 2.6.1.60, 2.6.1.7, 2.6.1.9), encoded by WPa_0841 or MetaCyc_GHSW_857_MONOMER. KEGG R00694.
- H2O + NAD(+) + L-phenylalanine <=> H(+) + NADH(2-) + NH4(+) + keto-phenylpyruvate in the intracellular. L-phenylalanine:NAD+ oxidoreductase (deaminating) (EC 1.4.1.20, 1.4.1.9), encoded by WPa_0841. KEGG R00688.
- H2O + dioxygen + L-phenylalanine <=> NH4(+) + keto-phenylpyruvate + hydrogen peroxide in the intracellular. L-Phenylalanine:oxygen oxidoreductase (deaminating) (EC 1.4.3.2), encoded by WPa_0841. KEGG R00689.
- pyruvate + L-phenylalanine <=> keto-phenylpyruvate + L-alanine zwitterion in the intracellular. L-phenylalanine:pyruvate aminotransferase (EC 2.6.1.58), encoded by WPa_0841. KEGG R00692.